P. pastoris model iMT1026 v3 (27410/group-assignment-2021-group-8-malonic-acid-in-k-phaffii): Riboflavin metabolism
Organism: Komagataella phaffii GS115
3 reactions and 2 genes.

1. 5-amino-6-(5-phosphoribosylamino)uracil reductase (APRAUR), EC 1.1.1.193
   NADP + 5-Amino-6-(5'-phosphoribitylamino)uracil → H+ + NADPH + 5-Amino-6-(5'-phosphoribosylamino)uracil  (cytosol)
   Genes: PAS_chr3_0156

2. diaminohydroxyphosphoribosylaminopryrimidine deaminase (25drapp) (DHPPDA2), EC 3.5.4.26
   H2O + H+ + 2,5-Diamino-6-(5'-phosphoribosylamino)-4-pyrimidineone → Ammonium + 5-Amino-6-(5'-phosphoribosylamino)uracil  (cytosol)
   Genes: PAS_chr1-3_0239

3. FAD diphosphatase (FADDP), EC 3.6.1.9, 3.6.1.18
   H2O + FAD → 2 H+ + AMP + FMN  (cytosol)

Genes: PAS_chr3_0156, PAS_chr1-3_0239